L_lactis_NZ9000 (DriesClose/Validation-PaRMMoSaHN): even iso-branched-chain fatty acid biosynthesis
Organism: an organism or community that the file does not name
59 reactions and 11 genes.

reaction | equation | compartment | EC | gene rule | PMID
L-Leucine:2-oxoglutarate aminotransferase | 2-Oxoglutarate + L-Leucine <=> L-Glutamate + 4MOP | cytosol | 2.6.1.42 | KDHFCO_06155 | -
L-Valine:2-oxoglutarate aminotransferase | 2-Oxoglutarate + L-Valine <=> L-Glutamate + 3-Methyl-2-oxobutanoate | cytosol | 2.6.1.42 | KDHFCO_06155 | -
L-Isoleucine:2-oxoglutarate aminotransferase | 2-Oxoglutarate + L-Isoleucine <=> L-Glutamate + 3MOP | cytosol | 2.6.1.42 | KDHFCO_06155 | -
(S)-3-methyl-2-oxopentanoate:NAD+ 2-oxidoreductase (CoA-methylbutanoylating) | NAD + CoA + 3MOP => CO2 + NADH + 2-Methylbutyryl-CoA | cytosol | 1.2.1.25 | KDHFCO_00395 and KDHFCO_00400 | -
3-methyl-2-oxobutanoate:NAD+ oxidoreductase (CoA-mehtylpropanoylating) | NAD + CoA + 3-Methyl-2-oxobutanoate => CO2 + NADH + Isobutyryl-CoA | cytosol | 1.2.1.25 | KDHFCO_00395 and KDHFCO_00400 | -
4-methyl-2-oxopentanoate:NAD+ oxidoreductase (CoA-mehtylpropanoylating) | NAD + CoA + 4MOP => CO2 + NADH + Isovaleryl-CoA | cytosol | 1.2.1.25 | KDHFCO_00395 and KDHFCO_00400 | -
Dodecanoyl-[acyl-carrier protein]:malonyl-CoA C-acyltransferase(decarboxylating, oxoacyl- and enoyl-reducing) | H+ + NADH + (2E)-Dodecenoyl-[acp] => NAD + Dodecanoyl-ACP | cytosol | 1.3.1.9 | KDHFCO_02875 or KDHFCO_09475 | -
dodecanoyl-[acyl-carrier-protein]:malonyl-[acyl-carrier-protein] C-acyltransferase (decarboxylating) | H+ + Dodecanoyl-ACP + Malonyl-acyl-carrierprotein- => CO2 + 3-oxotetradecanoyl-acp + ACP | cytosol | 2.3.1.180 | KDHFCO_09245 or KDHFCO_09265 or KDHFCO_09475 | -
Dodecanoyl-[acyl-carrier-protein] hydrolase | H2O + Dodecanoyl-ACP => H+ + ACP + ddca | cytosol | 3.1.2.21 | KDHFCO_08800 or KDHFCO_08985 | -
(3R)-3-Hydroxybutanoyl-[acyl-carrier-protein] hydro-lyase | (R)-3-Hydroxybutanoyl-[acyl-carrier protein] => H2O + But-2-enoyl-[acyl-carrier protein] | cytosol | 4.2.1.59, 4.2.1.58, 4.2.1.60, 4.2.1.61 | KDHFCO_02870 or KDHFCO_09235 | -
Butyryl-[acyl-carrier protein]:malonyl-CoA C-acyltransferase(decarboxylating, oxoacyl- and enoyl-reducing) | H+ + NADH + But-2-enoyl-[acyl-carrier protein] => NAD + Butyryl-ACP | cytosol | 1.3.1.9 | KDHFCO_02875 or KDHFCO_09475 | -
butyryl-[acyl-carrier protein]:malonyl-[acyl-carrier-protein] C-acyltransferase (decarboxylating) | H+ + Butyryl-ACP + Malonyl-acyl-carrierprotein- => CO2 + 3-Oxohexanoyl-[acp] + ACP | cytosol | 2.3.1.180 | KDHFCO_09245 or KDHFCO_09265 or KDHFCO_09475 | -
Butyryl-[acyl-carrier protein]:malonyl-CoA C-acyltransferase(decarboxylating, oxoacyl- and enoyl-reducing and thioester-hydrolysing) | H+ + NADPH + But-2-enoyl-[acyl-carrier protein] => NADP + Butyryl-ACP | cytosol | 1.3.1.39, 1.3.1.10 | KDHFCO_02875 | -
3-hydroxyacyl-[acyl-carrier-protein] dehydratase (n-C4:0) | (R)-3-Hydroxyacyl-[acyl-carrier protein] <=> H2O + But-2-enoyl-[acyl-carrier protein] | cytosol | 4.2.1.59, 4.2.1.58, 4.2.1.60, 4.2.1.61 | KDHFCO_02870 or KDHFCO_09235 | -
(3R)-3-Hydroxybutanoyl-[acyl-carrier-protein] hydro-lyase | D-3-Hydroxyhexanoyl-[acp] <=> H2O + (2E)-Hexenoyl-[acp] | cytosol | 4.2.1.59, 4.2.1.58, 4.2.1.60, 4.2.1.61 | KDHFCO_02870 or KDHFCO_09235 or KDHFCO_09475 | -
Hexanoyl-[acyl-carrier protein]:malonyl-CoA C-acyltransferase(decarboxylating, oxoacyl- and enoyl-reducing) | H+ + NADH + (2E)-Hexenoyl-[acp] => NAD + Hexanoyl-ACP | cytosol | 1.3.1.9 | KDHFCO_02875 or KDHFCO_09475 | -
hexanoyl-[acyl-carrier protein]:malonyl-[acyl-carrier-protein] C-acyltransferase (decarboxylating) | H+ + Hexanoyl-ACP + Malonyl-acyl-carrierprotein- => CO2 + 3-oxooctanoyl-acp + ACP | cytosol | 2.3.1.180 | KDHFCO_09245 or KDHFCO_09265 or KDHFCO_09475 | -
Hexanoyl-[acyl-carrier protein]:oxoacyl- and enoyl-reducing and thioester-hydrolysing) | H+ + NADPH + (2E)-Hexenoyl-[acp] => NADP + Hexanoyl-ACP | cytosol | 1.3.1.10, 1.3.1.104, 1.3.1.39 | KDHFCO_02875 or KDHFCO_09475 | -
(3R)-3-Hydroxypalmitoyl-[acyl-carrier-protein] hydro-lyase | R-3-hydroxypalmitoyl-acyl-carrierprotein- <=> H2O + (2E)-Hexadecenoyl-[acp] | cytosol | 4.2.1.59, 4.2.1.58, 4.2.1.60, 4.2.1.61 | KDHFCO_02870 or KDHFCO_09235 or KDHFCO_09475 | -
Hexadecanoyl-[acyl-carrier protein]:malonyl-CoA C-acyltransferase(decarboxylating, oxoacyl- and enoyl-reducing) | H+ + NADH + (2E)-Hexadecenoyl-[acp] => NAD + hexadecanoyl-acp | cytosol | 1.3.1.9 | KDHFCO_02875 or KDHFCO_09475 | -
Hexadecanoyl-[acyl-carrier protein:malonyl-CoA C-acyltransferase(decarboxylating, oxoacyl- and enoyl-reducing and thioester-hydrolysing) | H+ + NADPH + (2E)-Hexadecenoyl-[acp] => NADP + hexadecanoyl-acp | cytosol | 1.3.1.39, 1.3.1.10 | KDHFCO_02875 or KDHFCO_09475 | -
trans hexadecenoyl-[acp] reductase | H+ + NADH + (2E)-Hexadecenoyl-[acp] => NAD + Palmitoyl-ACP | cytosol | 1.3.1.9 | KDHFCO_02875 | -
trans hexadecenoyl-[acp] reductase (NADPH, B-specific) | H+ + NADPH + (2E)-Hexadecenoyl-[acp] <=> NADP + Palmitoyl-ACP | cytosol | 1.3.1.10, 1.3.1.104, 1.3.1.39 | KDHFCO_02875 | -
(3R)-3-Hydroxybutanoyl-[acyl-carrier-protein] hydro-lyase | (R)-3-Hydroxydecanoyl-[acyl-carrier protein] <=> H2O + (2E)-Decenoyl-[acp] | cytosol | 4.2.1.59, 4.2.1.58, 4.2.1.60, 4.2.1.61 | KDHFCO_02870 or KDHFCO_09235 or KDHFCO_09475 | -
Decanoyl-[acyl-carrier protein]:malonyl-CoA C-acyltransferase(decarboxylating, oxoacyl- and enoyl-reducing) | H+ + NADH + (2E)-Decenoyl-[acp] => NAD + Decanoyl-ACP | cytosol | 1.3.1.9 | KDHFCO_02875 or KDHFCO_09475 | -
Decanoyl-[acyl-carrier protein]:malonyl-[acyl-carrier-protein] C-acyltransferase (decarboxylating) | H+ + Decanoyl-ACP + Malonyl-acyl-carrierprotein- => CO2 + 3-oxododecanoyl-acp + ACP | cytosol | 2.3.1.180 | KDHFCO_09245 or KDHFCO_09265 or KDHFCO_09475 | -
fatty-acyl-ACP hydrolase | H2O + Decanoyl-ACP => H+ + ACP + Decanoate | cytosol | 3.1.2.14 | - | -
Decanoyl-[acyl-carrier protein]:malonyl-CoA C-acyltransferase(decarboxylating, oxoacyl- and enoyl-reducing and thioester-hydrolysing) | H+ + NADPH + (2E)-Decenoyl-[acp] => NADP + Decanoyl-ACP | cytosol | 1.3.1.39, 1.3.1.10 | KDHFCO_02875 or KDHFCO_09475 | -
(3R)-3-Hydroxybutanoyl-[acyl-carrier-protein] hydro-lyase | (R)-3-Hydroxyoctanoyl-[acyl-carrier protein] => H2O + (2E)-Octenoyl-[acp] | cytosol | 4.2.1.59, 4.2.1.58, 4.2.1.60, 4.2.1.61 | KDHFCO_02870 or KDHFCO_09235 or KDHFCO_09475 | -
Octanoyl-[acyl-carrier protein]:malonyl-CoA C-acyltransferase(decarboxylating, oxoacyl- and enoyl-reducing) | H+ + NADH + (2E)-Octenoyl-[acp] => NAD + Octanoyl-ACP | cytosol | 1.3.1.9 | KDHFCO_02875 or KDHFCO_09475 | -
Octanoyl-[acyl-carrier protein]:malonyl-[acyl-carrier-protein] C-acyltransferase (decarboxylating) | H+ + Octanoyl-ACP + Malonyl-acyl-carrierprotein- => CO2 + 3-oxodecanoyl-acp + ACP | cytosol | 2.3.1.180 | KDHFCO_09245 or KDHFCO_09265 or KDHFCO_09475 | -
fatty-acyl-ACP hydrolase | H2O + Octanoyl-ACP => H+ + ACP + octanoate | cytosol | 3.1.2.14 | - | -
Octanoyl-[acyl-carrier protein]:malonyl-CoA C-acyltransferase(decarboxylating, oxoacyl- and enoyl-reducing and thioester-hydrolysing) | H+ + NADPH + (2E)-Octenoyl-[acp] => NADP + Octanoyl-ACP | cytosol | 1.3.1.10, 1.3.1.104, 1.3.1.39 | KDHFCO_02875 or KDHFCO_09475 | -
(3R)-3-Hydroxypalmitoyl-[acyl-carrier-protein] hydro-lyase | HMA <=> H2O + (2E)-Tetradecenoyl-[acp] | cytosol | 4.2.1.59, 4.2.1.58, 4.2.1.60, 4.2.1.61 | KDHFCO_02870 or KDHFCO_09235 or KDHFCO_09475 | -
Tetradecanoyl-[acyl-carrier protein]:malonyl-CoA C-acyltransferase(decarboxylating, oxoacyl- and enoyl-reducing) | H+ + NADH + (2E)-Tetradecenoyl-[acp] => NAD + Myristoyl-ACP | cytosol | 1.3.1.9 | KDHFCO_02875 or KDHFCO_09475 | -
Tetradecanoyl-[acyl-carrier protein]:malonyl-[acyl-carrier-protein] C-acyltransferase (decarboxylating) | H+ + Myristoyl-ACP + Malonyl-acyl-carrierprotein- => CO2 + 3-oxohexadecanoyl-acp + ACP | cytosol | 2.3.1.180 | KDHFCO_09245 or KDHFCO_09265 or KDHFCO_09475 | -
fatty-acyl-ACP hydrolase | H2O + Myristoyl-ACP => H+ + ACP + Myristic acid | cytosol | 3.1.2.14 | - | -
Tetradecanoyl-[acyl-carrier protein]:malonyl-CoA C-acyltransferase(decarboxylating, oxoacyl- and enoyl-reducing and thioester-hydrolysing) | H+ + NADPH + (2E)-Tetradecenoyl-[acp] => NADP + Myristoyl-ACP | cytosol | 1.3.1.39, 1.3.1.10 | KDHFCO_02875 or KDHFCO_09475 | -
Acyl-[acyl-carrier-protein]:malonyl-[acyl-carrier-protein] C-acyltransferase (decarboxylating) | H+ + Malonyl-acyl-carrierprotein- + Acetyl-ACP => CO2 + Acetoacetyl-ACP + ACP | cytosol | 2.3.1.180 | KDHFCO_09245 or KDHFCO_09265 or KDHFCO_09475 | -
Dodecanoyl-[acyl-carrier protein]: malonyl-CoA C-acyltransferase(decarboxylating, oxoacyl- and enoyl-reducing and thioester-hydrolysing) | H+ + NADPH + (2E)-Dodecenoyl-[acp] => NADP + Dodecanoyl-ACP | cytosol | 1.3.1.10, 1.3.1.104, 1.3.1.39 | KDHFCO_02875 or KDHFCO_09475 | -
acyl-[acyl-carrier-protein]:NAD+ oxidoreductase | H+ + NADH + trans-2,3-Dehydroacyl-[acyl-carrier protein] => NAD + Acyl-[acyl-carrier protein] | cytosol | 1.3.1.9 | KDHFCO_02875 | -
Acyl-[acyl-carrier protein]:NADP+ oxidoreductase (A-specific) | H+ + NADPH + trans-2,3-Dehydroacyl-[acyl-carrier protein] => NADP + Acyl-[acyl-carrier protein] | cytosol | 1.3.1.10, 1.3.1.104, 1.3.1.39 | KDHFCO_02875 | -
(3R)-3-Hydroxypalmitoyl-[acyl-carrier protein] hydro-lyase | R-3-hydroxypalmitoyl-acyl-carrierprotein- <=> H2O + 2-Hexadecenoyl-[acyl-carrier protein] | cytosol | 4.2.1.59, 4.2.1.58, 4.2.1.60, 4.2.1.61 | KDHFCO_02870 or KDHFCO_09235 | -
rxn07579 | H+ + NADH + (2E)-Octadecenoyl-[acp] => NAD + Stearoyl-[acyl-carrier protein] | cytosol | 1.3.1.9 | KDHFCO_02875 | -
RXN-9548 | H2O + Stearoyl-[acyl-carrier protein] => H+ + ACP + ocdca | cytosol | 3.1.2.14 | - | -
3-hydroxyacyl-[acyl-carrier-protein] dehydratase (n-C12:1) | (R)-3-hydroxy-cis-dodec-5-enoyl-[acyl-carrier protein] => H2O + trans-3-cis-5-dodecenoyl-[acyl-carrier protein] | cytosol | 4.2.1.59, 4.2.1.58, 4.2.1.60, 4.2.1.61 | KDHFCO_02870 or KDHFCO_09235 | -
enoyl-[acyl-carrier-protein] reductase (NADH) (n-C12:1) | H+ + NADH + trans-3-cis-5-dodecenoyl-[acyl-carrier protein] <=> NAD + cis-dodec-5-enoyl-[acyl-carrier protein] | cytosol | 1.3.1.9 | KDHFCO_02875 | -
enoyl-[acyl-carrier-protein] reductase (NADPH) (n-C12:1) | H+ + NADPH + trans-3-cis-5-dodecenoyl-[acyl-carrier protein] <=> NADP + cis-dodec-5-enoyl-[acyl-carrier protein] | cytosol | 1.3.1.39, 1.3.1.10 | KDHFCO_02875 | -
3-hydroxyacyl-[acyl-carrier-protein] dehydratase (n-C14:1) | (R)-3-hydroxy-cis-myristol-7-eoyl-[acyl-carrier protein] => H2O + trans-3-cis-7-myristoleoyl-[acyl-carrier protein] | cytosol | 4.2.1.59, 4.2.1.58, 4.2.1.60, 4.2.1.61 | KDHFCO_02870 or KDHFCO_09235 | -
enoyl-[acyl-carrier-protein] reductase (NADH) (n-C14:1) | H+ + NADH + trans-3-cis-7-myristoleoyl-[acyl-carrier protein] <=> NAD + Tetradecenoyl-ACP | cytosol | 1.3.1.9 | KDHFCO_02875 | -
enoyl-[acyl-carrier-protein] reductase (NADPH) (n-C14:1) | H+ + NADPH + trans-3-cis-7-myristoleoyl-[acyl-carrier protein] <=> NADP + Tetradecenoyl-ACP | cytosol | 1.3.1.39, 1.3.1.10 | KDHFCO_02875 | -
3-hydroxyacyl-[acyl-carrier-protein] dehydratase (n-C16:1) | (R)-3-hydroxy-cis-palm-9-eoyl-[acyl-carrier protein] => H2O + trans-3-cis-9-palmitoleoyl-[acyl-carrier protein] | cytosol | 4.2.1.59, 4.2.1.58, 4.2.1.60, 4.2.1.61 | KDHFCO_02870 or KDHFCO_09235 | -
enoyl-[acyl-carrier-protein] reductase (NADH) (n-C16:1) | H+ + NADH + trans-3-cis-9-palmitoleoyl-[acyl-carrier protein] <=> NAD + Hexadecenoyl-ACP | cytosol | 1.3.1.9 | KDHFCO_02875 | -
enoyl-[acyl-carrier-protein] reductase (NADPH) (n-C16:1) | H+ + NADPH + trans-3-cis-9-palmitoleoyl-[acyl-carrier protein] <=> NADP + Hexadecenoyl-ACP | cytosol | 1.3.1.39, 1.3.1.10 | KDHFCO_02875 | -
3-hydroxyacyl-[acyl-carrier-protein] dehydratase (n-C18:0) | R-3-Hydroxyoctadecanoyl-acyl-carrierprotein- => H2O + trans-octadec-2-enoyl-[acyl-carrier protein] | cytosol | 4.2.1.59, 4.2.1.58, 4.2.1.60, 4.2.1.61 | KDHFCO_02870 or KDHFCO_09235 | -
3-hydroxyacyl-[acyl-carrier-protein] dehydratase (n-C18:1) | (R)-3-hydroxy-cis-vacc-11-enoyl-[acyl-carrier protein] => H2O + trans-3-cis-11-vacceoyl-[acyl-carrier protein] | cytosol | 4.2.1.59, 4.2.1.58, 4.2.1.60, 4.2.1.61 | KDHFCO_02870 or KDHFCO_09235 | -
enoyl-[acyl-carrier-protein] reductase (NADH) (n-C18:1) | H+ + NADH + trans-3-cis-11-vacceoyl-[acyl-carrier protein] <=> NAD + Octadecenoyl-ACP | cytosol | 1.3.1.9 | KDHFCO_02875 | -
enoyl-[acyl-carrier-protein] reductase (NADPH) (n-C18:1) | H+ + NADPH + trans-3-cis-11-vacceoyl-[acyl-carrier protein] <=> NADP + Octadecenoyl-ACP | cytosol | 1.3.1.39, 1.3.1.10 | KDHFCO_02875 | -
fatty-acyl-ACP hydrolase | H2O + Octadecanoyl-ACP => H+ + ACP + ocdca | cytosol | 3.1.2.14 | - | -

Genes: KDHFCO_06155, KDHFCO_00395, KDHFCO_00400, KDHFCO_02875, KDHFCO_09475, KDHFCO_02870, KDHFCO_09235, KDHFCO_09245, KDHFCO_09265, KDHFCO_08800, KDHFCO_08985